AGORA2 Enterococcus faecalis F1: Plant polysaccharide degradation
Organism: Enterococcus faecalis F1
3 reactions.

- 2 H2O + Kestose (2 fru, 1 glc inulin-type fructo-oligosaccharide) -> 2 D-Fructose + D-glucose in the extracellular space. Beta-2-1 fructan degradation, extracellular (EC 3.2.1.65), no gene assigned.
- 4 H2O + Kestopentaose (4 fru, 1 glc inulin-type fructo-oligosaccharide) -> 4 D-Fructose + D-glucose in the extracellular space. Beta-2-1 fructan degradation, extracellular (EC 3.2.1.65), no gene assigned.
- 3 H2O + Kestotetraose (3 fru, 1 glc inulin-type fructo-oligosaccharide) -> 3 D-Fructose + D-glucose in the extracellular space. Beta-2-1 fructan degradation, extracellular (EC 3.2.1.65), no gene assigned.